A KEGG organism pathway
Organism: Yersinia pseudotuberculosis IP 32953 (serotype I) (Prokaryotes > Bacteria > Enterobacteria > Yersinia) (part 3 of 3)
The steps and any description are KEGG's general ones. This genome's genes are matched to them by orthology.

[Further reactions]
- CDP-diacylglycerol <=> Phosphatidylserine. CDP-diacylglycerol + L-Serine <=> CMP + Phosphatidylserine (R01800, EC 2.7.8.8). Catalysed by CDP-diacylglycerol---serine O-phosphatidyltransferase: pssA (YPTB0850).
- Phosphatidylserine <=> Phosphatidylethanolamine. Phosphatidylserine <=> Phosphatidylethanolamine + CO2 (R02055, EC 4.1.1.65). Catalysed by phosphatidylserine decarboxylase: psd (YPTB0416).
- Phosphatidate <=> CDP-diacylglycerol. CTP + Phosphatidate <=> Diphosphate + CDP-diacylglycerol (R01799, EC 2.7.7.41). Catalysed by phosphatidate cytidylyltransferase: YPTB1045, cdsA (YPTB2997).
- Phosphatidate <=> 1-Acyl-sn-glycerol 3-phosphate. Phosphatidate + CoA <=> 1-Acyl-sn-glycerol 3-phosphate + Acyl-CoA (R02241, EC 2.3.1.51). Catalysed by 1-acyl-sn-glycerol-3-phosphate acyltransferase: plsC (YPTB3391).
- 1,2-Diacyl-sn-glycerol <=> Phosphatidate. ATP + 1,2-Diacyl-sn-glycerol <=> ADP + Phosphatidate (R02240, EC 2.7.1.107). Catalysed by diacylglycerol kinase (ATP): dgkA (YPTB0369).
- Phosphatidylcholine <=> (9Z,12Z,15Z)-Octadecatrienoic acid. Phosphatidylcholine + H2O <=> 1-Acyl-sn-glycero-3-phosphocholine + (9Z,12Z,15Z)-Octadecatrienoic acid (R07859, EC 3.1.1.4). Catalysed by phospholipase A1/A2: pldA (YPTB0201).
- Phosphatidylcholine <=> (9Z,12Z,15Z)-Octadecatrienoic acid. Phosphatidylcholine + H2O <=> 2-Acyl-sn-glycero-3-phosphocholine + (9Z,12Z,15Z)-Octadecatrienoic acid (R07860, EC 3.1.1.32). Catalysed by phospholipase A1/A2: pldA.
- ADP <=> ATP. ATP + NDP <=> ADP + Nucleoside triphosphate (R00331, EC 2.7.4.6). Catalysed by nucleoside-diphosphate kinase: ndk (YPTB2845).
- L-Glutamate 5-semialdehyde <=> L-Glutamyl 5-phosphate. L-Glutamate 5-semialdehyde + Orthophosphate + NADP+ <=> L-Glutamyl 5-phosphate + NADPH + H+ (R03313, EC 1.2.1.41). Catalysed by glutamate-5-semialdehyde dehydrogenase: proA (YPTB0905).
- N-Acetyl-L-glutamate 5-semialdehyde <=> N-Acetyl-L-glutamate 5-phosphate. N-Acetyl-L-glutamate 5-semialdehyde + Orthophosphate + NADP+ <=> N-Acetyl-L-glutamate 5-phosphate + NADPH + H+ (R03443, EC 1.2.1.38). Catalysed by N-acetyl-gamma-glutamyl-phosphate reductase: argC (YPTB0110).
- L-Ornithine <=> Putrescine. L-Ornithine <=> Putrescine + CO2 (R00670, EC 4.1.1.17). Catalysed by ornithine decarboxylase: speC (YPTB3232).
- S-Adenosylmethioninamine + Putrescine <=> Spermidine. S-Adenosylmethioninamine + Putrescine <=> 5'-Methylthioadenosine + Spermidine (R01920, EC 2.5.1.16). Catalysed by spermidine synthase: speE (YPTB0720).
- sn-Glycerol 3-phosphate <=> Glycerone phosphate. sn-Glycerol 3-phosphate + NAD+ <=> Glycerone phosphate + NADH + H+ (R00842, EC 1.1.1.94). Catalysed by glycerol-3-phosphate dehydrogenase (NAD(P)+): gpsA (YPTB0064).
- sn-Glycerol 3-phosphate <=> Glycerone phosphate. sn-Glycerol 3-phosphate + NADP+ <=> Glycerone phosphate + NADPH + H+ (R00844, EC 1.1.1.94). Catalysed by glycerol-3-phosphate dehydrogenase (NAD(P)+): gpsA.
- sn-Glycerol 3-phosphate <=> Glycerone phosphate. sn-Glycerol 3-phosphate + FAD <=> Glycerone phosphate + FADH2 (R00848, EC 1.1.5.3). Catalysed by glycerol-3-phosphate dehydrogenase: glpA (YPTB0209), glpD (YPTB3782); glycerol-3-phosphate dehydrogenase subunit B: glpB (YPTB0210); glycerol-3-phosphate dehydrogenase subunit C: glpC (YPTB0211).
- sn-Glycerol 3-phosphate <=> 1-Acyl-sn-glycerol 3-phosphate. sn-Glycerol 3-phosphate + Acyl-CoA <=> 1-Acyl-sn-glycerol 3-phosphate + CoA (R00851, EC 2.3.1.15). Catalysed by glycerol-3-phosphate O-acyltransferase: pslB (YPTB0368).
- sn-Glycerol 3-phosphate <=> 1-Acyl-sn-glycerol 3-phosphate. Acyl phosphate + sn-Glycerol 3-phosphate <=> 1-Acyl-sn-glycerol 3-phosphate + Orthophosphate (R12241, EC 2.3.1.275). Catalysed by acyl phosphate:glycerol-3-phosphate acyltransferase: YPTB3414.
- D-Ribulose 5-phosphate <=> D-Xylulose 5-phosphate (R01529, EC 5.1.3.1). Catalysed by ribulose-phosphate 3-epimerase: rpe (YPTB3746).
- 2-Polyprenyl-6-methoxyphenol <=> 2-Polyprenyl-6-methoxy-1,4-benzoquinone. 2-Polyprenyl-6-methoxyphenol + Oxygen <=> 2-Polyprenyl-6-methoxy-1,4-benzoquinone + H2O (R08773, EC 1.14.13.-). Catalysed by 2-octaprenyl-6-methoxyphenol hydroxylase: ubiH.
- 2-Polyprenyl-6-methoxy-1,4-benzoquinone <=> 2-Polyprenyl-3-methyl-6-methoxy-1,4-benzoquinone. 2-Polyprenyl-6-methoxy-1,4-benzoquinone + S-Adenosyl-L-methionine <=> 2-Polyprenyl-3-methyl-6-methoxy-1,4-benzoquinone + S-Adenosyl-L-homocysteine (R08774). Catalysed by demethylmenaquinone methyltransferase / 2-methoxy-6-polyprenyl-1,4-benzoquinol methylase: ubiE.
- 2-Polyprenyl-3-methyl-6-methoxy-1,4-benzoquinone <=> 2-Polyprenyl-3-methyl-5-hydroxy-6-methoxy-1,4-benzoquinone. 2-Polyprenyl-3-methyl-6-methoxy-1,4-benzoquinone + Reduced acceptor + Oxygen <=> 2-Polyprenyl-3-methyl-5-hydroxy-6-methoxy-1,4-benzoquinone + Acceptor + H2O (R08775, EC 1.14.13.-). Catalysed by 3-demethoxyubiquinol 3-hydroxylase: ubiF.
- D-Fructose 6-phosphate <=> D-Fructose 1,6-bisphosphate. ATP + D-Fructose 6-phosphate <=> ADP + D-Fructose 1,6-bisphosphate (R00756, EC 2.7.1.11). Catalysed by 6-phosphofructokinase 1: pfkA (YPTB0074).
- D-Fructose 1,6-bisphosphate <=> Glycerone phosphate + D-Glyceraldehyde 3-phosphate (R01068, EC 4.1.2.13). Catalysed by fructose-bisphosphate aldolase, class II: fbaA (YPTB3195), YPTB3803.
- D-Glyceraldehyde 3-phosphate <=> Glycerone phosphate (R01015, EC 5.3.1.1). Catalysed by triosephosphate isomerase (TIM): tpiA (YPTB0081).
- D-Glyceraldehyde 3-phosphate <=> 3-Phospho-D-glyceroyl phosphate. D-Glyceraldehyde 3-phosphate + Orthophosphate + NAD+ <=> 3-Phospho-D-glyceroyl phosphate + NADH + H+ (R01061, EC 1.2.1.12). Catalysed by glyceraldehyde 3-phosphate dehydrogenase (phosphorylating): gapA (YPTB2083).
- D-Glyceraldehyde 3-phosphate + D-Fructose 6-phosphate <=> D-Erythrose 4-phosphate + D-Xylulose 5-phosphate. D-Fructose 6-phosphate + D-Glyceraldehyde 3-phosphate <=> D-Erythrose 4-phosphate + D-Xylulose 5-phosphate (R01067, EC 2.2.1.1). Catalysed by transketolase: YPTB0816, YPTB0817, tktA (YPTB3198).
- D-Glyceraldehyde 3-phosphate + Sedoheptulose 7-phosphate <=> D-Xylulose 5-phosphate + D-Ribose 5-phosphate. Sedoheptulose 7-phosphate + D-Glyceraldehyde 3-phosphate <=> D-Ribose 5-phosphate + D-Xylulose 5-phosphate (R01641, EC 2.2.1.1). Catalysed by transketolase: YPTB0816, YPTB0817, tktA.
- D-Ribose 5-phosphate <=> 5-Phospho-alpha-D-ribose 1-diphosphate. ATP + D-Ribose 5-phosphate <=> AMP + 5-Phospho-alpha-D-ribose 1-diphosphate (R01049, EC 2.7.6.1). Catalysed by ribose-phosphate pyrophosphokinase: prsA (YPTB2001).
- D-Ribose 5-phosphate <=> D-Ribulose 5-phosphate (R01056, EC 5.3.1.6). Catalysed by ribose 5-phosphate isomerase A: rpiA (YPTB1324), rpiA (YPTB3190); ribose 5-phosphate isomerase B: rpiB (YPTB0779).
- D-Glyceraldehyde 3-phosphate + Sedoheptulose 7-phosphate <=> D-Erythrose 4-phosphate + D-Fructose 6-phosphate. Sedoheptulose 7-phosphate + D-Glyceraldehyde 3-phosphate <=> D-Erythrose 4-phosphate + D-Fructose 6-phosphate (R08575, EC 2.2.1.2). Catalysed by transaldolase: talB (YPTB0606).
- D-Fructose 6-phosphate <=> D-Fructose 1,6-bisphosphate. D-Fructose 1,6-bisphosphate + H2O <=> D-Fructose 6-phosphate + Orthophosphate (R00762, EC 3.1.3.11). Catalysed by fructose-1,6-bisphosphatase II: glpX (YPTB0085); fructose-1,6-bisphosphatase I: fbp (YPTB0456).
- L-2-Aminoadipate <=> 2-Oxoadipate. L-2-Aminoadipate + 2-Oxoglutarate <=> 2-Oxoadipate + L-Glutamate (R01939, EC 2.6.1.39). Catalysed by 2-aminoadipate transaminase: YPTB1934.
- 2-Oxoadipate <=> Glutaryl-CoA. 2-Oxoadipate + CoA + NAD+ <=> Glutaryl-CoA + CO2 + NADH + H+ (R01933, EC 1.2.1.-). Catalysed by dihydrolipoyl dehydrogenase: YPTB0118, lpdA; 2-oxoglutarate dehydrogenase E2 component (dihydrolipoamide succinyltransferase): sucB.
- Indole <=> L-Tryptophan. L-Serine + Indole <=> L-Tryptophan + H2O (R00674, EC 4.2.1.20). Catalysed by tryptophan synthase alpha chain: trpA; tryptophan synthase beta chain: trpB.
- S-Adenosyl-L-methionine <=> S-Adenosylmethioninamine. S-Adenosyl-L-methionine + H+ <=> S-Adenosylmethioninamine + CO2 (R00178, EC 4.1.1.50). Catalysed by S-adenosylmethionine decarboxylase: speD (YPTB0719).
- L-Arginine <=> Agmatine. L-Arginine <=> Agmatine + CO2 (R00566, EC 4.1.1.19). Catalysed by arginine decarboxylase: YPTB1241; arginine decarboxylase: speA (YPTB3202).
- Agmatine <=> N-Carbamoylputrescine. Agmatine + H2O <=> N-Carbamoylputrescine + Ammonia (R01416, EC 3.5.3.12). Catalysed by agmatine deiminase: YPTB3211.
- Prephenate <=> 3-(4-Hydroxyphenyl)pyruvate. Prephenate + NAD+ <=> 3-(4-Hydroxyphenyl)pyruvate + CO2 + NADH + H+ (R01728, EC 1.3.1.12). Catalysed by chorismate mutase / prephenate dehydrogenase: tyrA.
- Isocitrate <=> Oxalosuccinate. Isocitrate + NADP+ <=> Oxalosuccinate + NADPH + H+ (R01899, EC 1.1.1.42). Catalysed by isocitrate dehydrogenase: icdA (YPTB2427).
- Oxalosuccinate <=> 2-Oxoglutarate. Oxalosuccinate <=> 2-Oxoglutarate + CO2 (R00268, EC 1.1.1.42). Catalysed by isocitrate dehydrogenase: icdA.
- (S)-Malate <=> Fumarate. (S)-Malate <=> Fumarate + H2O (R01082, EC 4.2.1.2). Catalysed by fumarate hydratase, class I: fumA (YPTB0796); fumarate hydratase, class II: fumC (YPTB2186).
- D-Glucose 1-phosphate <=> alpha-D-Glucose 6-phosphate (R00959, EC 5.4.2.2). Catalysed by phosphoglucomutase: pgm (YPTB2923).
- alpha-D-Glucose 6-phosphate <=> beta-D-Glucose 6-phosphate (R02739, EC 5.1.3.15, 5.3.1.9). Catalysed by glucose-6-phosphate 1-epimerase: YPTB2082; glucose-6-phosphate isomerase: pgi (YPTB3649).
- beta-D-Glucose 6-phosphate <=> D-Glucono-1,5-lactone 6-phosphate. beta-D-Glucose 6-phosphate + NADP+ <=> D-Glucono-1,5-lactone 6-phosphate + NADPH + H+ (R02736, EC 1.1.1.363, 1.1.1.49). Catalysed by glucose-6-phosphate 1-dehydrogenase: zwf (YPTB2049).
- D-Glucono-1,5-lactone 6-phosphate <=> 6-Phospho-D-gluconate. D-Glucono-1,5-lactone 6-phosphate + H2O <=> 6-Phospho-D-gluconate (R02035, EC 3.1.1.31). Catalysed by 6-phosphogluconolactonase: YPTB1180.
- 6-Phospho-D-gluconate <=> D-Ribulose 5-phosphate. 6-Phospho-D-gluconate + NADP+ <=> D-Ribulose 5-phosphate + CO2 + NADPH + H+ (R01528, EC 1.1.1.44). Catalysed by 6-phosphogluconate dehydrogenase: gnd (YPTB1553).
- 6-Phospho-D-gluconate <=> D-Ribulose 5-phosphate. 6-Phospho-D-gluconate + NAD+ <=> D-Ribulose 5-phosphate + CO2 + NADH + H+ (R10221, EC 1.1.1.343). Catalysed by 6-phosphogluconate dehydrogenase: gnd.
- beta-D-Glucose 6-phosphate <=> D-Glucono-1,5-lactone 6-phosphate. beta-D-Glucose 6-phosphate + NAD+ <=> D-Glucono-1,5-lactone 6-phosphate + NADH + H+ (R10907, EC 1.1.1.363). Catalysed by glucose-6-phosphate 1-dehydrogenase: zwf.
- alpha-D-Glucose 6-phosphate <=> beta-D-Fructose 6-phosphate (R02740, EC 5.3.1.9). Catalysed by glucose-6-phosphate isomerase: pgi.
- alpha-D-Glucose 6-phosphate <=> D-Fructose 6-phosphate (R13199, EC 5.3.1.9). Catalysed by glucose-6-phosphate isomerase: pgi.
- D-Glucose 1-phosphate <=> D-Glucose 6-phosphate (R08639, EC 5.4.2.2). Catalysed by phosphoglucomutase: pgm.
- D-Glucose 6-phosphate <=> D-Glucose. ATP + D-Glucose <=> ADP + D-Glucose 6-phosphate (R00299, EC 2.7.1.2). Catalysed by glucokinase: glk (YPTB2700).
- D-Gluconic acid <=> 6-Phospho-D-gluconate. ATP + D-Gluconic acid <=> ADP + 6-Phospho-D-gluconate (R01737, EC 2.7.1.12). Catalysed by gluconokinase: idnK (YPTB2572), YPTB3796.
- D-Glucose 6-phosphate <=> D-Fructose 6-phosphate (R00771, EC 5.3.1.9). Catalysed by glucose-6-phosphate isomerase: pgi.
- 1D-myo-Inositol 3-phosphate <=> myo-Inositol. 1D-myo-Inositol 3-phosphate + H2O <=> myo-Inositol + Orthophosphate (R01187, EC 3.1.3.25). Catalysed by myo-inositol-1(or 4)-monophosphatase: suhB (YPTB2862).
- myo-Inositol <=> 2,4,6/3,5-Pentahydroxycyclohexanone. myo-Inositol + NAD+ <=> 2,4,6/3,5-Pentahydroxycyclohexanone + NADH + H+ (R01183, EC 1.1.1.18). Catalysed by myo-inositol 2-dehydrogenase / D-chiro-inositol 1-dehydrogenase: YPTB1073.
- Starch <=> D-Glucose 1-phosphate. Starch + Orthophosphate <=> Amylose + D-Glucose 1-phosphate (R02111, EC 2.4.1.1). Catalysed by glycogen phosphorylase: YPTB3775, glgP (YPTB3783); 4-alpha-glucanotransferase: malQ (YPTB3774).
- Starch <=> Maltose + Dextrin. Starch <=> Dextrin + Maltose (R02112, EC 3.2.1.1). Catalysed by alpha-amylase: malS (YPTB3909).
- Maltodextrin <=> Maltose. Maltodextrin + H2O <=> Maltose (R11262, EC 3.2.1.1). Catalysed by alpha-amylase: malS.
- L-Homoserine <=> O-Succinyl-L-homoserine. Succinyl-CoA + L-Homoserine <=> CoA + O-Succinyl-L-homoserine (R01777, EC 2.3.1.46). Catalysed by homoserine O-succinyltransferase/O-acetyltransferase: metA (YPTB3658).
- O-Succinyl-L-homoserine <=> Succinate + L-Cystathionine. O-Succinyl-L-homoserine + L-Cysteine <=> L-Cystathionine + Succinate (R03260, EC 2.5.1.48). Catalysed by cystathionine gamma-synthase: metB (YPTB0105).
- Succinate <=> Succinyl-CoA. ATP + Succinate + CoA <=> ADP + Orthophosphate + Succinyl-CoA (R00405, EC 6.2.1.5). Catalysed by succinyl-CoA synthetase alpha subunit: sucD (YPTB1150); succinyl-CoA synthetase beta subunit: sucC (YPTB1149).
- Succinate <=> Fumarate. Quinone + Succinate <=> Hydroquinone + Fumarate (R02164, EC 1.3.5.1). Catalysed by succinate dehydrogenase flavoprotein subunit: sdhA (YPTB1145); succinate dehydrogenase iron-sulfur subunit: sdhB (YPTB1146); succinate dehydrogenase cytochrome b subunit: sdhC (YPTB1143); succinate dehydrogenase membrane anchor subunit: sdhD (YPTB1144); succinate dehydrogenase flavoprotein subunit: frdA (YPTB0413); succinate dehydrogenase iron-sulfur subunit: frdB (YPTB0412); succinate dehydrogenase subunit C: frdC (YPTB0411); succinate dehydrogenase subunit D: frdD (YPTB0410).
- L-Threonine <=> Glycine. L-Threonine <=> Glycine + Acetaldehyde (R00751, EC 4.1.2.48). Catalysed by threonine aldolase: ltaA (YPTB1383).
- L-Threonine <=> 2-Oxobutanoate. L-Threonine <=> 2-Oxobutanoate + Ammonia (R00996, EC 4.3.1.19). Catalysed by threonine dehydratase: ilvA, YPTB3901.
- Fe-coproporphyrin III <=> Coproporphyrin III. Fe-coproporphyrin III + 2 H+ <=> Coproporphyrin III + Fe2+ (R11329, EC 4.99.1.9). Catalysed by protoporphyrin/coproporphyrin ferrochelatase: hemH.
- Aminofructose 6-phosphate <=> Iminoerythrose 4-phosphate. Aminofructose 6-phosphate + D-Ribose 5-phosphate <=> Iminoerythrose 4-phosphate + Sedoheptulose 7-phosphate (R06590, EC 2.2.1.1). Catalysed by transketolase: YPTB0816, YPTB0817, tktA.
- AMP <=> ADP. ATP + AMP <=> 2 ADP (R00127, EC 2.7.4.3). Catalysed by adenylate kinase: adk (YPTB0996).
- IMP <=> 1-(5'-Phosphoribosyl)-5-formamido-4-imidazolecarboxamide. IMP + H2O <=> 1-(5'-Phosphoribosyl)-5-formamido-4-imidazolecarboxamide (R01127, EC 3.5.4.10). Catalysed by phosphoribosylaminoimidazolecarboxamide formyltransferase / IMP cyclohydrolase: purH (YPTB0300).
- IMP <=> Xanthosine 5'-phosphate. IMP + NAD+ + H2O <=> Xanthosine 5'-phosphate + NADH + H+ (R01130, EC 1.1.1.205). Catalysed by IMP dehydrogenase: guaB (YPTB2833).
- Xanthosine 5'-phosphate <=> Xanthine. Xanthosine 5'-phosphate + Diphosphate <=> Xanthine + 5-Phospho-alpha-D-ribose 1-diphosphate (R02142, EC 2.4.2.22, 2.4.2.8). Catalysed by hypoxanthine phosphoribosyltransferase: hpt (YPTB0723); xanthine phosphoribosyltransferase: gpt (YPTB0901).
- Xanthosine 5'-phosphate <=> Xanthosine. Xanthosine 5'-phosphate + H2O <=> Xanthosine + Orthophosphate (R02719, EC 3.1.3.5). Catalysed by 5'-nucleotidase: nagD (YPTB1116); 5'/3'-nucleotidase: surE (YPTB0773).
- Xanthosine <=> Xanthine. Xanthosine + Orthophosphate <=> Xanthine + alpha-D-Ribose 1-phosphate (R02297, EC 2.4.2.1). Catalysed by purine-nucleoside phosphorylase: xapA (YPTB1201); purine-nucleoside phosphorylase: deoD (YPTB0584); purine/pyrimidine-nucleoside phosphorylase: yaiE (YPTB0912).
- L-Asparagine <=> L-Aspartate. ATP + L-Aspartate + Ammonia <=> AMP + Diphosphate + L-Asparagine (R00483, EC 6.3.1.1). Catalysed by aspartate--ammonia ligase: asnA (YPTB0003).
- L-Asparagine <=> L-Aspartate. L-Asparagine + H2O <=> L-Aspartate + Ammonia (R00485, EC 3.5.1.1). Catalysed by L-asparaginase: ansB (YPTB1411), ansA (YPTB2087).
- Sulfate <=> Adenylyl sulfate. ATP + Sulfate <=> Diphosphate + Adenylyl sulfate (R00529, EC 2.7.7.4). Catalysed by sulfate adenylyltransferase subunit 1: cysN (YPTB0766); sulfate adenylyltransferase subunit 2: cysD (YPTB0765).
- L-Asparagine <=> L-Aspartate. ATP + L-Aspartate + L-Glutamine + H2O <=> AMP + Diphosphate + L-Asparagine + L-Glutamate (R00578, EC 6.3.5.4). Catalysed by asparagine synthase (glutamine-hydrolysing): asnB (YPTB1115).
- N-Acetylornithine <=> L-Ornithine. N-Acetylornithine + H2O <=> Acetate + L-Ornithine (R00669, EC 3.5.1.16). Catalysed by acetylornithine deacetylase: argE (YPTB0109).
- Ethanol <=> Acetaldehyde. Ethanol + NAD+ <=> Acetaldehyde + NADH + H+ (R00754, EC 1.1.1.1). Catalysed by S-(hydroxymethyl)glutathione dehydrogenase / alcohol dehydrogenase: YPTB1517; acetaldehyde dehydrogenase / alcohol dehydrogenase: adhE (YPTB2103); alcohol dehydrogenase: YPTB0382.
- 5-Phosphoribosylamine <=> 5-Phospho-alpha-D-ribose 1-diphosphate. 5-Phosphoribosylamine + Diphosphate + L-Glutamate <=> L-Glutamine + 5-Phospho-alpha-D-ribose 1-diphosphate + H2O (R01072, EC 2.4.2.14). Catalysed by amidophosphoribosyltransferase: purF (YPTB2612).
- L-Leucine <=> 4-Methyl-2-oxopentanoate. L-Leucine + 2-Oxoglutarate <=> 4-Methyl-2-oxopentanoate + L-Glutamate (R01090, EC 2.6.1.42). Catalysed by branched-chain amino acid aminotransferase: ilvE.
- Butanoyl-CoA <=> Crotonoyl-CoA. Butanoyl-CoA + NAD+ <=> Crotonoyl-CoA + NADH + H+ (R01171, EC 1.3.1.44). Catalysed by enoyl-[acyl-carrier protein] reductase / trans-2-enoyl-CoA reductase (NAD+): YPTB3950.
- alpha-D-Glucose <=> beta-D-Glucose (R01602, EC 5.1.3.3). Catalysed by aldose 1-epimerase: galM (YPTB1168).
- beta-D-Glucose <=> beta-D-Glucose 6-phosphate. ATP + beta-D-Glucose <=> ADP + beta-D-Glucose 6-phosphate (R01600, EC 2.7.1.2). Catalysed by glucokinase: glk.
- Apo-[acyl-carrier protein] <=> Acyl-carrier protein. CoA + Apo-[acyl-carrier protein] <=> Adenosine 3',5'-bisphosphate + Acyl-carrier protein (R01625, EC 2.7.8.7). Catalysed by holo-[acyl-carrier protein] synthase: acpS (YPTB2886); enterobactin synthetase component D / holo-[acyl-carrier protein] synthase: YPTB1607.
- alpha-D-Glucose <=> alpha-D-Glucose 6-phosphate. ATP + alpha-D-Glucose <=> ADP + alpha-D-Glucose 6-phosphate (R01786, EC 2.7.1.2). Catalysed by glucokinase: glk.
- (S)-3-Hydroxybutanoyl-CoA <=> Acetoacetyl-CoA. (S)-3-Hydroxybutanoyl-CoA + NAD+ <=> Acetoacetyl-CoA + NADH + H+ (R01975, EC 1.1.1.35). Catalysed by 3-hydroxyacyl-CoA dehydrogenase / enoyl-CoA hydratase / 3-hydroxybutyryl-CoA epimerase: faoA (YPTB2636); 3-hydroxyacyl-CoA dehydrogenase / enoyl-CoA hydratase / 3-hydroxybutyryl-CoA epimerase / enoyl-CoA isomerase: fadB (YPTB0267).
- N-Acetylornithine <=> N-Acetyl-L-glutamate 5-semialdehyde. N-Acetylornithine + 2-Oxoglutarate <=> N-Acetyl-L-glutamate 5-semialdehyde + L-Glutamate (R02283, EC 2.6.1.11). Catalysed by acetylornithine/N-succinyldiaminopimelate aminotransferase: YPTB3731.
- Prunasin <=> Mandelonitrile. Prunasin + H2O <=> Mandelonitrile + D-Glucose (R02558, EC 3.2.1.21). Catalysed by beta-glucosidase: bglB, YPTB3439.
- Prunasin <=> Amygdalin. Prunasin + D-Glucose <=> Amygdalin + H2O (R02985, EC 3.2.1.21). Catalysed by beta-glucosidase: bglB, YPTB3439.
- (S)-3-Hydroxybutanoyl-CoA <=> Crotonoyl-CoA. (S)-3-Hydroxybutanoyl-CoA <=> Crotonoyl-CoA + H2O (R03026, EC 4.2.1.17). Catalysed by 3-hydroxyacyl-CoA dehydrogenase / enoyl-CoA hydratase / 3-hydroxybutyryl-CoA epimerase: faoA; 3-hydroxyacyl-CoA dehydrogenase / enoyl-CoA hydratase / 3-hydroxybutyryl-CoA epimerase / enoyl-CoA isomerase: fadB.
- 5-Phosphoribosylamine <=> 5'-Phosphoribosylglycinamide. ATP + 5-Phosphoribosylamine + Glycine <=> ADP + Orthophosphate + 5'-Phosphoribosylglycinamide (R04144, EC 6.3.4.13). Catalysed by phosphoribosylamine---glycine ligase: purD (YPTB0299).
- 5'-Phosphoribosylglycinamide <=> 5'-Phosphoribosyl-N-formylglycinamide. 10-Formyltetrahydrofolate + 5'-Phosphoribosylglycinamide <=> Tetrahydrofolate + 5'-Phosphoribosyl-N-formylglycinamide (R04325, EC 2.1.2.2). Catalysed by phosphoribosylglycinamide formyltransferase 1: purN (YPTB2796).
- 5'-Phosphoribosyl-N-formylglycinamide <=> 2-(Formamido)-N1-(5'-phosphoribosyl)acetamidine. ATP + 5'-Phosphoribosyl-N-formylglycinamide + L-Glutamine + H2O <=> ADP + Orthophosphate + 2-(Formamido)-N1-(5'-phosphoribosyl)acetamidine + L-Glutamate (R04463, EC 6.3.5.3). Catalysed by phosphoribosylformylglycinamidine synthase: purL (YPTB2879).
- 2-(Formamido)-N1-(5'-phosphoribosyl)acetamidine <=> Aminoimidazole ribotide. ATP + 2-(Formamido)-N1-(5'-phosphoribosyl)acetamidine <=> ADP + Orthophosphate + Aminoimidazole ribotide (R04208, EC 6.3.3.1). Catalysed by phosphoribosylformylglycinamidine cyclo-ligase: purI (YPTB2795).
- Aminoimidazole ribotide <=> 5-Carboxyamino-1-(5-phospho-D-ribosyl)imidazole. ATP + Aminoimidazole ribotide + HCO3- <=> ADP + Orthophosphate + 5-Carboxyamino-1-(5-phospho-D-ribosyl)imidazole (R07404, EC 6.3.4.18). Catalysed by 5-(carboxyamino)imidazole ribonucleotide synthase: purK (YPTB1031).
- 5-Carboxyamino-1-(5-phospho-D-ribosyl)imidazole <=> 1-(5-Phospho-D-ribosyl)-5-amino-4-imidazolecarboxylate (R07405, EC 5.4.99.18). Catalysed by 5-(carboxyamino)imidazole ribonucleotide mutase: purE (YPTB1032).
- 1-(5-Phospho-D-ribosyl)-5-amino-4-imidazolecarboxylate <=> 1-(5'-Phosphoribosyl)-5-amino-4-(N-succinocarboxamide)-imidazole. ATP + 1-(5-Phospho-D-ribosyl)-5-amino-4-imidazolecarboxylate + L-Aspartate <=> ADP + Orthophosphate + 1-(5'-Phosphoribosyl)-5-amino-4-(N-succinocarboxamide)-imidazole (R04591, EC 6.3.2.6). Catalysed by phosphoribosylaminoimidazole-succinocarboxamide synthase: purC (YPTB2781).
- 1-(5'-Phosphoribosyl)-5-amino-4-(N-succinocarboxamide)-imidazole <=> 1-(5'-Phosphoribosyl)-5-amino-4-imidazolecarboxamide. 1-(5'-Phosphoribosyl)-5-amino-4-(N-succinocarboxamide)-imidazole <=> Fumarate + 1-(5'-Phosphoribosyl)-5-amino-4-imidazolecarboxamide (R04559, EC 4.3.2.2). Catalysed by adenylosuccinate lyase: purB (YPTB2432).
- 1-(5'-Phosphoribosyl)-5-amino-4-imidazolecarboxamide <=> 1-(5'-Phosphoribosyl)-5-formamido-4-imidazolecarboxamide. 10-Formyltetrahydrofolate + 1-(5'-Phosphoribosyl)-5-amino-4-imidazolecarboxamide <=> Tetrahydrofolate + 1-(5'-Phosphoribosyl)-5-formamido-4-imidazolecarboxamide (R04560, EC 2.1.2.3). Catalysed by phosphoribosylaminoimidazolecarboxamide formyltransferase / IMP cyclohydrolase: purH.
- 5'-Phosphoribosylglycinamide <=> 5'-Phosphoribosyl-N-formylglycinamide. Formate + ATP + 5'-Phosphoribosylglycinamide <=> ADP + Orthophosphate + 5'-Phosphoribosyl-N-formylglycinamide (R06974, EC 6.3.1.21). Catalysed by phosphoribosylglycinamide formyltransferase 2: purT (YPTB1651).
- (2S,3S)-3-Hydroxy-2-methylbutanoyl-CoA <=> 2-Methylacetoacetyl-CoA. (2S,3S)-3-Hydroxy-2-methylbutanoyl-CoA + NAD+ <=> 2-Methylacetoacetyl-CoA + NADH + H+ (R04203, EC 1.1.1.35). Catalysed by 3-hydroxyacyl-CoA dehydrogenase / enoyl-CoA hydratase / 3-hydroxybutyryl-CoA epimerase: faoA; 3-hydroxyacyl-CoA dehydrogenase / enoyl-CoA hydratase / 3-hydroxybutyryl-CoA epimerase / enoyl-CoA isomerase: fadB.
- (2S,3S)-3-Hydroxy-2-methylbutanoyl-CoA <=> 2-Methylbut-2-enoyl-CoA. (2S,3S)-3-Hydroxy-2-methylbutanoyl-CoA <=> 2-Methylbut-2-enoyl-CoA + H2O (R04204, EC 4.2.1.17). Catalysed by 3-hydroxyacyl-CoA dehydrogenase / enoyl-CoA hydratase / 3-hydroxybutyryl-CoA epimerase: faoA; 3-hydroxyacyl-CoA dehydrogenase / enoyl-CoA hydratase / 3-hydroxybutyryl-CoA epimerase / enoyl-CoA isomerase: fadB.
- 2-Octaprenyl-6-methoxy-1,4-benzoquinone <=> 2-Octaprenyl-3-methyl-6-methoxy-1,4-benzoquinone. 2-Octaprenyl-6-methoxy-1,4-benzoquinone + S-Adenosyl-L-methionine <=> 2-Octaprenyl-3-methyl-6-methoxy-1,4-benzoquinone + S-Adenosyl-L-homocysteine (R04990). Catalysed by demethylmenaquinone methyltransferase / 2-methoxy-6-polyprenyl-1,4-benzoquinol methylase: ubiE.
- 2-Octaprenyl-3-methyl-5-hydroxy-6-methoxy-1,4-benzoquinone <=> Ubiquinone-8. 2-Octaprenyl-3-methyl-5-hydroxy-6-methoxy-1,4-benzoquinone + S-Adenosyl-L-methionine <=> Ubiquinone-8 + S-Adenosyl-L-homocysteine (R05614, EC 2.1.1.64). Catalysed by 2-polyprenyl-6-hydroxyphenyl methylase / 3-demethylubiquinone-9 3-methyltransferase: ubiG.
- UDP-glucose <=> D-Glucose 1-phosphate. UTP + D-Glucose 1-phosphate <=> Diphosphate + UDP-glucose (R00289, EC 2.7.7.9). Catalysed by UTP--glucose-1-phosphate uridylyltransferase: galU (YPTB1551), galF (YPTB1552).
- D-Fructose <=> D-Fructose 6-phosphate. ATP + D-Fructose <=> ADP + D-Fructose 6-phosphate (R00760, EC 2.7.1.4). Catalysed by fructokinase: yajF (YPTB0914).
- Sucrose <=> D-Fructose. Sucrose + H2O <=> D-Fructose + D-Glucose (R00801, EC 3.2.1.20). Catalysed by alpha-glucosidase: malZ (YPTB0922), YPTB3093.
- Enzyme N6-(dihydrolipoyl)lysine + NAD+ <=> Enzyme N6-(lipoyl)lysine + NADH + H+ (R07618, EC 1.8.1.4). Catalysed by dihydrolipoyl dehydrogenase: YPTB0118, lpdA.
- Sinigrin-6-phosphate + H2O <=> Allyl isothiocyanate + Sulfate + D-Glucose 6-phosphate (R13792, EC 3.2.1.86). Catalysed by 6-phospho-beta-glucosidase: bglA (YPTB1290).

[Other genes on the map]
- YPTB3777: glpE protein [K02439; EC 2.8.1.1]
- plsX (YPTB2474): fatty acid/phospholipid synthesis protein [K03621; EC 2.3.1.274]
- YPTB3210: putative carbon-nitrogen hydrolase [K12251; EC 3.5.1.53]
- YPTB0496: putative lipid carrier protein [K24843]

The pathway described above: Biosynthesis of secondary metabolites - Yersinia pseudotuberculosis IP 32953 (serotype I)
KEGG pathway yps01110

[Modules complete in this genome]
- Valine/isoleucine biosynthesis, pyruvate => valine / 2-oxobutanoate => isoleucine (M00019)
- Cysteine biosynthesis, serine => cysteine (M00021)
- Shikimate pathway, phosphoenolpyruvate + erythrose-4P => chorismate (M00022)
- Tryptophan biosynthesis, chorismate => tryptophan (M00023)
- Phenylalanine biosynthesis, chorismate => phenylpyruvate => phenylalanine (M00024)
- Riboflavin biosynthesis, plants and bacteria, GTP => riboflavin/FMN/FAD (M00125)
- Histidine biosynthesis, PRPP => histidine (M00026)
- Glyoxylate cycle (M00012)
- Menaquinone biosynthesis, chorismate (+ polyprenyl-PP) => menaquinol (M00116)
- Ubiquinone biosynthesis, prokaryotes, chorismate (+ polyprenyl-PP) => ubiquinol (M00117)
- Pantothenate biosynthesis, valine/L-aspartate => pantothenate (M00119)
- Threonine biosynthesis, aspartate => homoserine => threonine (M00018)
- Heme biosynthesis, plants and bacteria, glutamate => heme (M00121)
- Leucine biosynthesis, 2-oxoisovalerate => 2-oxoisocaproate (M00432)
- Siroheme biosynthesis, glutamyl-tRNA => siroheme (M00846)
- Aerobactin biosynthesis, lysine => aerobactin (M00918)
- Ubiquinone biosynthesis, O2-independent, prokaryotes, chorismate (+ polyprenyl-PP) => ubiquinol (M00989)
